EMBL GEMs Flaviflexus massiliensis SIT4: Pyrimidine metabolism
Organism: Flaviflexus massiliensis SIT4
4 reactions and 2 genes.
The model file names no subsystems; reactions are grouped by the subsystem or pathway that their identifiers have in BiGG, VMH, KEGG or MetaCyc, so a group may be only a fragment of its pathway.

reaction | equation | compartment | EC | gene rule | PMID
DCTP deaminase | CTP + H+ + H2O → Ammonium + UTP | cytosol | 3.5.4.13 | WP_082418245.1 | -
Pyrimidine-nucleoside phosphorylase (cytosine) | Cytosine + Alpha-D-Ribose 1-phosphate → Cytidine + Phosphate | cytosol | 2.4.2.2 | - | -
ITP:cytidine 5'-phosphotransferase | Cytidine + ITP → CMP + H+ + IDP | cytosol | 2.7.1.48 | WP_054952074.1 | -
Uridine kinase (ITP:Uridine) | ITP + Uridine → H+ + IDP + UMP | cytosol | 2.7.1.48 | WP_054952074.1 | -